AGORA2 Aeromonas veronii AMC35: Flavonoid, isoflavonoid, and polyphenol metabolism
Organism: Aeromonas veronii AMC35
21 reactions and 17 genes.

- S-Adenosyl-L-methionine + zymosterol <=> S-Adenosyl-L-homocysteine + Fecosterol + H+ in the cytosol. S-Adenosyl-L-methionine:zymosterol C-methyltransferase, encoded by WP_005358001.1 or HMPREF1170_RS05080.
- S-Adenosyl-L-methionine + Cycloartenol <=> 24-Methylenecycloartanol + S-Adenosyl-L-homocysteine + H+ in the cytosol. S-Adenosyl-L-methionine: Cycloartenol Methyltransferase, encoded by HMPREF1170_RS05080 or WP_005358001.1.
- Protein N6,N6-dimethyl-L-lysine + S-Adenosyl-L-methionine <=> Protein N6,N6,N6-trimethyl-L-lysine + S-Adenosyl-L-homocysteine in the cytosol. S-Adenosyl-L-methionine:cytochrome-c-L-lysine N6-methyltransferase, encoded by HMPREF1170_RS12760.
- S-Adenosyl-L-methionine + Calmodulin L-lysine <=> S-Adenosyl-L-homocysteine + Calmodulin N6-methyl-L-lysine + H+ in the cytosol. S-Adenosyl-L-methionine:calmodulin-L-lysine N6-methyltransferase, encoded by HMPREF1170_RS12760.
- 16-Methoxy-2,3-dihydro-3-hydroxytabersonine + S-Adenosyl-L-methionine <=> S-Adenosyl-L-homocysteine + Deacetoxyvindoline + H+ in the cytosol. S-adenosyl-L-methionine:16-methoxy-2,3-dihydro-3-hydroxytabersonine N-methyltransferase, encoded by WP_005335640.1 or HMPREF1170_RS19235.
- S-Adenosyl-L-methionine + Apigenin <=> Acacetin + S-Adenosyl-L-homocysteine + H+ in the cytosol. S-Adenosyl-L-methionine:5,7,4-trihydroxyflavone 4-O-methyltransferase, encoded by WP_005358596.1.
- Deoxylimonate + H2O <=> Deoxylimononic acid D-ring-lactone + H+ in the cytosol. Deoxylimonate A-ring-lactonohydrolase, encoded by HMPREF1170_RS15500.
- Caffeoyl-CoA + Pelargonidin 3,5-di-beta-D-glucoside <=> CoA + H+ + Pelargonidin 3-glucoside 5-caffeoylglucoside in the cytosol. hydroxycinnamoyl-CoA:anthocyanidin 3,5-diglucoside 5-O-glucoside-6-O-hydroxycinnamoyltransferase, encoded by HMPREF1170_RS02410.
- Caffeoyl-CoA + Delphinidin 3,5-diglucoside <=> CoA + Delphinidin 3-glucoside 5-caffoyl-glucoside + H+ in the cytosol. hydroxycinnamoyl-CoA:anthocyanidin 3,5-diglucoside 5-O-glucoside-6-O-hydroxycinnamoyltransferase, encoded by HMPREF1170_RS02410.
- 4-coumaroyl-CoA(4-) + Pelargonidin 3,5-di-beta-D-glucoside <=> Pelargonidin 3-O-beta-D-glucoside 5-O-(6-coumaroyl-beta-D-glucoside) + CoA in the cytosol. hydroxycinnamoyl-CoA:anthocyanidin 3,5-diglucoside 5-O-glucoside-6-O-hydroxycinnamoyltransferase, encoded by HMPREF1170_RS02410.
- 4-coumaroyl-CoA(4-) + Delphinidin 3,5-diglucoside <=> Delphinidin 3-O-beta-D-glucoside 5-O-(6-coumaroyl-beta-D-glucoside) + CoA in the cytosol. hydroxycinnamoyl-CoA:anthocyanidin 3,5-diglucoside 5-O-glucoside-6-O-hydroxycinnamoyltransferase, encoded by HMPREF1170_RS02410.
- Caffeoyl-CoA + Cyanin <=> Cyanidin 3-glucoside 5-caffeoylglucoside + CoA + H+ in the cytosol. hydroxycinnamoyl-CoA:anthocyanidin 3,5-diglucoside 5-O-glucoside-6-O-hydroxycinnamoyltransferase, encoded by HMPREF1170_RS02410.
- 4-coumaroyl-CoA(4-) + Cyanin <=> Cyanidin 3-O-beta-D-glucoside 5-O-(6-coumaroyl-beta-D-glucoside) + CoA in the cytosol. hydroxycinnamoyl-CoA:anthocyanidin 3,5-diglucoside 5-O-glucoside-6-O-hydroxycinnamoyltransferase, encoded by HMPREF1170_RS02410.
- Kievitone hydrate <=> H2O + Kievitone in the cytosol. Kievitone-hydrate hydro-lyase, encoded by HMPREF1170_RS00390.
- anthranilate + Malonyl-CoA <=> CoA + N-Malonylanthranilate in the cytosol. Malonyl-CoA:anthranilate N-malonyltransferase, encoded by dapD or HMPREF1170_RS07090.
- NAD+ + (R)-Mandelate <=> Benzoylformate + H+ + NADH in the cytosol. (R)-mandelate:NAD+ 2-oxidoreductase, encoded by WP_005360250.1 or WP_005344937.1 or HMPREF1170_RS14730 or HMPREF1170_RS11880.
- H2O + NAD+ + (R)-(+)-Citronellal <=> Citronellate + 2 H+ + NADH in the cytosol. (R)-(+)-Citronellal:NAD+ Oxidoreductase, encoded by HMPREF1170_RS14730 or HMPREF1170_RS11880 or WP_005360250.1 or WP_005344937.1.
- H2O + NAD+ + (S)-3,7-Dimethyloct-6-enal <=> Citronellate + 2 H+ + NADH in the cytosol. (S)-(-)-Citronellal:NAD+ Oxidoreductase, encoded by HMPREF1170_RS11880 or HMPREF1170_RS14730 or WP_005344937.1 or WP_005360250.1.
- Gibberellin 3 + UDPglucose <=> Gibberellin 2-O-beta-D-glucoside + H+ + UDP in the cytosol. UDPglucose:gibberellin 2-O-beta-D-glucosyltransferase, encoded by HMPREF1170_RS05055.
- Violaxanthin <=> Neoxanthin in the cytosol. violaxanthin-neoxanthin isomerase (epoxide-opening), encoded by HMPREF1170_RS12190.
- 9-cis-Neoxanthin <=> 9-cis-Violaxanthin in the cytosol. violaxanthin-neoxanthin isomerase (epoxide-opening), encoded by HMPREF1170_RS12190.